Fatty Acid Biosynthesis (SMP0453765)

Organism: [Clostridium] symbiosum WAL-14673
Category: Metabolite Pathway / Metabolic
Propagated by homology from SMP0000919

Description:
The fatty acid biosynthesis starts from acetyl-CoA reacting either with a holo-[acp] through a 3-oxoacyl-[acp] synthase 3 resulting in an acetyl-[acp] or react with hydrogen carbonate through an ATP driven acetyl-CoA carboxylase resulting in a malonyl-CoA. Malonyl-CoA reacts with a holo-acp] through a malonyl-CoA-ACP transacylase resulting in a malonyl-[acp]. This compound can react with a KASI protein resulting in an acetyl-[acp]. A malonyl-[acp] can also react with an acetyl-[acp] through KASI and KASII or with acetyl-CoA through a beta-ketoacyl-ACP synthase to produce an acetoacetyl-[acp]. An acetoacetyl-[acp] is also known as a 3-oxoacyl-[acp]. A 3-oxoacyl-[acp] is reduced through a NDPH mediated 3-oxoacyl-[acp] reductase resulting in a (3R)-3-hydroxyacyl-[acp] (R3 hydroxydecanoyl-[acp]) which can either join the fatty acid metabolism, be dehydrated by an 3R-hydroxymyristoyl-[acp] dehydratase to produce a trans-2-enoyl-[acp] or be dehydrated by a hydroxydecanoyl-[acp] to produce a trans-delta2 decenoyl-[acp]. Trans-2-enoyl-[acp] is reduced by a NADH driven enoyl-[acp] reductase resulting in a 2,3,4-saturated fatty acyl-[acp]. This product then reacts with malonyl-[acp] through KASI and KASII resulting in a holo-acyl carrier protein and a 3- oxoacyl-[acp]. Trans-delta2 decenoyl-[acp] reacts with a 3-hydroxydecanoyl-[acp] dehydrase producing a cis-delta 3-decenoyl-ACP. This product then reacts with KASI to produce a 3-oxo-cis-delta5-dodecenoyl-[acp], which in turn is reduced by a NADPH driven 3-oxoacyl-[acp] resulting in a 3R-hydroxy cis delta5-dodecenoyl-acp. This product is dehydrated by a (3R)-hydroxymyristoyl-[acp] dehydratase resulting in a trans-delta 3- cis-delta 5-dodecenoyl-[acp] which in turn is reduced by a NADH driven enoyl-[acp] reductase resulting in a cis-delta5-dodecenoyl-acp which becomes a metabolite of fatty acid metabolism